Path2Models BMID000000142156: Valine, leucine and isoleucine degradation
Organism: Salmonella paratyphi B (strain ATCC BAA-1250 / SPB7)
22 reactions and 17 genes.
The model assigns no subsystems; reactions are grouped by the KEGG pathway of their KEGG reaction, so a group may be only a fragment of its pathway. Arrows are two-way because the pipeline did not curate directions.

1. Acetyl-CoA:acetyl-CoA C-acetyltransferase (MNXR341_i), EC 2.3.1.16, 2.3.1.9
   CoA + acetoacetyl-CoA(4-) <=> 2 acetyl-CoA(4-)  (intracellular)
   Genes: SPAB_03759

2. acetyl-CoA:propanoyl-CoA 2-C-acetyltransferase (MNXR342_i), EC 2.3.1.16, 2.3.1.9
   CoA + 2-methylacetoacetyl-CoA(4-) <=> acetyl-CoA(4-) + propionyl-CoA(4-)  (intracellular)
   Genes: SPAB_00578 or SPAB_04938

3. (S)-Methylmalonate semialdehyde:NAD+ oxidoreductase (CoA-propanoylating) (MNXR3609_i), EC 1.2.1.27
   CoA + NAD(+) + (S)-methylmalonate semialdehyde <=> NADH(2-) + CO(2) + propionyl-CoA(4-)  (intracellular)
   Genes: SPAB_05567

4. R07603 (MNXR60447_i), EC 1.2.4.4
   2 H(+) + (S)-3-methyl-2-oxovalerate + Thiamine diphosphate <=> CO(2) + 2-Methyl-1-hydroxybutyl-TPP  (intracellular)
   Genes: SPAB_00192

5. R07604 (MNXR60448_i), EC 1.2.4.4
   H(+) + [Dihydrolipoyllysine-residue (2-methylpropanoyl)transferase] S-(2-methylbutanoyl)dihydrolipoyllysine + Thiamine diphosphate <=> 2-Methyl-1-hydroxybutyl-TPP + Enzyme N6-(lipoyl)lysine  (intracellular)
   Genes: SPAB_00192

6. enzyme N6-(dihydrolipoyl)lysine:NAD+ oxidoreductase (MNXR60456_i), EC 1.8.1.4
   H(+) + NADH(2-) + Enzyme N6-(lipoyl)lysine <=> dihydrolipoylprotein + NAD(+)  (intracellular)
   Genes: SPAB_00192 or SPAB_02797 or SPAB_02798 or SPAB_00189 or SPAB_00190

7. (S)-2-methylbutanoyl-CoA:enzyme N6-(dihydrolipoyl)lysine S-(2-methylbutanoyl)transferase (MNXR59455_i), EC 2.3.1.168
   dihydrolipoylprotein + 2-methylbutanoyl-CoA <=> CoA + [Dihydrolipoyllysine-residue (2-methylpropanoyl)transferase] S-(2-methylbutanoyl)dihydrolipoyllysine  (intracellular)
   Genes: SPAB_00192

8. 3-Hydroxy-2-methylpropanoate:NAD+ oxidoreductase (MNXR2960_i), EC 1.1.1.31, 1.1.1.35
   3-hydroxy-2-isobutyrate + NAD(+) <=> H(+) + NADH(2-) + (S)-methylmalonate semialdehyde  (intracellular)
   Genes: SPAB_00579 or SPAB_04939

9. L-3-amino-isobutanoate:2-oxoglutarate aminotransferase (MNXR30457_i), EC 2.6.1.22
   2-oxoglutarate + (S)-3-aminoisobutyric acid zwitterion <=> L-glutamate + (S)-methylmalonate semialdehyde  (intracellular)
   Genes: SPAB_03468

10. L-Valine:2-oxoglutarate aminotransferase (MNXR32586_i), EC 2.6.1.42, 2.6.1.6
   3-methyl-2-oxobutanoate + L-glutamate <=> L-valine zwitterion + 2-oxoglutarate  (intracellular)
   Genes: SPAB_04848 or SPAB_00645 or SPAB_04555 or MetaCyc_GH9O_4838_MONOMER

11. L-Isoleucine:2-oxoglutarate aminotransferase (MNXR31743_i), EC 2.6.1.42, 2.6.1.67
   2-oxoglutarate + L-isoleucine zwitterion <=> (S)-3-methyl-2-oxovalerate + L-glutamate  (intracellular)
   Genes: SPAB_04848 or MetaCyc_GH9O_4838_MONOMER

12. L-Isoleucine:oxygen oxidoreductase (deaminating) (MNXR5949_i), EC 1.4.3.2
   H2O + L-isoleucine zwitterion + dioxygen <=> NH4(+) + hydrogen peroxide + (S)-3-methyl-2-oxovalerate  (intracellular)
   Genes: SPAB_04848

13. L-leucine:NAD+ oxidoreductase (deaminating) (MNXR5732_i), EC 1.4.1.9
   H(+) + NADH(2-) + NH4(+) + 4-methyl-2-oxopentanoate <=> L-leucine zwitterion + H2O + NAD(+)  (intracellular)
   Genes: SPAB_04848

14. L-Leucine:2-oxoglutarate aminotransferase (MNXR31792_i), EC 2.6.1.42, 2.6.1.6, 2.6.1.67
   4-methyl-2-oxopentanoate + L-glutamate <=> L-leucine zwitterion + 2-oxoglutarate  (intracellular)
   Genes: SPAB_04848 or MetaCyc_GH9O_4838_MONOMER

15. (2S,3S)-3-hydroxy-2-methylbutanoyl-CoA:NAD+ oxidoreductase (MNXR2909_i), EC 1.1.1.178, 1.1.1.35
   H(+) + NADH(2-) + 2-methylacetoacetyl-CoA(4-) <=> (2S,3S)-3-hydroxy-2-methylbutanoyl-CoA(4-) + NAD(+)  (intracellular)
   Genes: SPAB_00579 or SPAB_04939

16. (2S,3S)-3-Hydroxy-2-methylbutanoyl-CoA hydro-liase (MNXR1873_i), EC 4.2.1.17
   H2O + 2-methylbut-2-enoyl-CoA <=> (2S,3S)-3-hydroxy-2-methylbutanoyl-CoA(4-)  (intracellular)
   Genes: SPAB_00579 or SPAB_04939

17. L-Valine:NAD+ oxidoreductase(deaminating) (MNXR14818_i), EC 1.4.1.23, 1.4.1.9
   H(+) + NADH(2-) + NH4(+) + 3-methyl-2-oxobutanoate <=> L-valine zwitterion + H2O + NAD(+)  (intracellular)
   Genes: SPAB_00645 or SPAB_04555 or SPAB_04848

18. (S)-3-Hydroxyisobutyryl-CoA hydro-lyase (MNXR32870_i), EC 4.2.1.17
   H2O + methacrylyl-CoA <=> (S)-3-hydroxyisobutyryl-CoA  (intracellular)
   Genes: SPAB_00579 or SPAB_04939

19. 2-methylpropanoyl-CoA:(acceptor) 2,3-oxidoreductase (MNXR59384_i), EC 1.3.8.1, 1.3.8.7, 1.3.99.-, 1.3.99.12
   AH2 + methacrylyl-CoA <=> isobutyryl-CoA + an oxidized electron acceptor  (intracellular)
   Genes: SPAB_02636

20. (S)-2-methylbutanoyl-CoA:acceptor 2,3-oxidoreductase (MNXR57763_i), EC 1.3.8.1, 1.3.8.7, 1.3.99.12, 1.3.99.2, 1.3.99.3
   AH2 + 2-methylbut-2-enoyl-CoA <=> 2-methylbutanoyl-CoA + an oxidized electron acceptor  (intracellular)
   Genes: SPAB_02636

21. 3-methylbutanoyl-CoA:(acceptor) 2,3-oxidoreductase (MNXR54968_i), EC 1.3.8.4, 1.3.8.7, 1.3.99.10, 1.3.99.3
   H(+) + isovaleryl-CoA + FAD <=> H(+) + FADH2 + 3-methylbut-2-enoyl-CoA  (intracellular)
   Genes: SPAB_02636

22. 3-Hydroxyisopentyl-CoA hydro-lyase (MNXR5605_i), EC 4.2.1.17
   H2O + 3-methylbut-2-enoyl-CoA <=> 3-hydroxyisovaleryl-CoA  (intracellular)
   Genes: SPAB_00579 or SPAB_04939